One subsystem of AGORA2 Clostridium sp 7 3 54FAA, a genome-scale metabolic model of Clostridium sp 7 3 54FAA, version 2.01: 6 reactions and 10 genes.

- Water + N6-Acetyl-LL-2,6-diaminoheptanedioate ⇌ LL-2,6-Diaminoheptanedioate + Acetate in the cytosol. N-acetyl-L,L-diaminopimelate deacetylase (EC 3.5.1.47), encoded by HMPREF1020_RS13120 or HMPREF1020_RS04020 or HMPREF1020_RS14505 or HMPREF1020_RS13340.
- LL-2,6-Diaminoheptanedioate + 2-Oxoglutarate ⇌ L-glutamate + Water + proton + 2,3,4,5-Tetrahydrodipicolinate in the cytosol. L,L-diaminopimelate aminotransferase (EC 2.6.1.83), encoded by HMPREF1020_RS12895.
- LL-2,6-Diaminoheptanedioate ⇌ meso-2,6-Diaminoheptanedioate in the cytosol. diaminopimelate epimerase (EC 5.1.1.7), encoded by HMPREF1020_RS01745 or HMPREF1020_RS01730.
- meso-2,6-Diaminoheptanedioate + proton → Carbon dioxide + L-lysine in the cytosol. diaminopimelate decarboxylase (EC 4.1.1.20), encoded by HMPREF1020_RS03240.
- proton + L-lysine → 1,5-Diaminopentane + Carbon dioxide in the cytosol. lysine decarboxylase (EC 4.1.1.18), encoded by HMPREF1020_RS22755 or HMPREF1020_RS21345.
- L-2-Amino-6-oxopimelate → Water + proton + 2,3,4,5-Tetrahydrodipicolinate in the cytosol. L-2-Amino-6-oxopimelate conversion to 2,3,4,5-Tetrahydrodipicolinate (spontaneous), no gene assigned.

Genes: HMPREF1020_RS12895, HMPREF1020_RS13120, HMPREF1020_RS04020, HMPREF1020_RS14505, HMPREF1020_RS13340, HMPREF1020_RS03240, HMPREF1020_RS01745, HMPREF1020_RS01730, HMPREF1020_RS22755, HMPREF1020_RS21345

Subsystem: Lysine metabolism